KBase model GCF_000020365.1: Glycerophospholipid metabolism
Organism: Desulforapulum autotrophicum HRM2
106 reactions and 24 genes.
The model file names no subsystems; reactions are grouped by the subsystem or pathway that their identifiers have in BiGG, VMH, KEGG or MetaCyc, so a group may be only a fragment of its pathway.

1. Lysophospholipase L1 (2-acylglycerophosphoethanolamine, n-C16:1) (periplasm), EC 3.1.1.5
   H2O + 1-Acyl-sn-glycero-3-phosphoethanolamine hexadec-9-enoyl <-> H+ + Glycerophosphoethanolamine + hexadecenoate  (cytosol)
   Genes: (HRM2_RS03120 and HRM2_RS17235) or HRM2_RS08790

2. Lysophospholipase L2 (2-acylglycerophosphoethanolamine, n-C12:0), EC 3.1.1.5
   H2O + 2-Acyl-sn-glycero-3-phosphoethanolamine dodecanoyl <-> H+ + Glycerophosphoethanolamine + ddca  (cytosol)
   Genes: (HRM2_RS03120 and HRM2_RS17235) or HRM2_RS08790

3. Lysophospholipase L1 (2-acylglycerophosphoethanolamine, n-C18:1) (periplasm), EC 3.1.1.5
   H2O + L-2-Lysophosphatidylethanolamine <-> H+ + Glycerophosphoethanolamine + octadecenoate  (cytosol)
   Genes: (HRM2_RS03120 and HRM2_RS17235) or HRM2_RS08790

4. Lysophospholipase L2 (2-acylglycerophosphoethanolamine, n-C16:0), EC 3.1.1.5
   H2O + 2-Acyl-sn-glycero-3-phosphoethanolamine (n-C16:0) <-> H+ + Palmitate + Glycerophosphoethanolamine  (cytosol)
   Genes: (HRM2_RS03120 and HRM2_RS17235) or HRM2_RS08790

5. Lysophospholipase L1 (2-acylglycerophosphotidate, n-C16:0) (periplasm), EC 3.1.1.5
   H2O + 1-hexadecanoyl-sn-glycerol 3-phosphate <-> 2 H+ + Glycerol-3-phosphate + Palmitate  (cytosol)
   Genes: (HRM2_RS03120 and HRM2_RS17235) or HRM2_RS08790

6. Lysophospholipase L2 (2-acylglycerophosphotidate, n-C12:0), EC 3.1.1.5
   H2O + 2-dodecanoyl-sn-glycerol 3-phosphate <-> 2 H+ + Glycerol-3-phosphate + ddca  (cytosol)
   Genes: (HRM2_RS03120 and HRM2_RS17235) or HRM2_RS08790

7. Lysophospholipase L1 (2-acylglycerophosphotidate, n-C12:0) (periplasm), EC 3.1.1.5
   H2O + 1-dodecanoyl-sn-glycerol 3-phosphate <-> H+ + Glycerol-3-phosphate + ddca  (cytosol)
   Genes: (HRM2_RS03120 and HRM2_RS17235) or HRM2_RS08790

8. Lysophospholipase L2 (2-acylglycerophosphotidate, n-C18:1), EC 3.1.1.5
   H2O + 2-octadec-11-enoyl-sn-glycerol 3-phosphate <-> 2 H+ + Glycerol-3-phosphate + octadecenoate  (cytosol)
   Genes: (HRM2_RS03120 and HRM2_RS17235) or HRM2_RS08790

9. Lysophospholipase L1 (2-acylglycerophosphotidate, n-C18:1) (periplasm), EC 3.1.1.5
   H2O + 1-octadec-11-enoyl-sn-glycerol 3-phosphate <-> 2 H+ + Glycerol-3-phosphate + octadecenoate  (cytosol)
   Genes: (HRM2_RS03120 and HRM2_RS17235) or HRM2_RS08790

10. sn-Glycerol-3-phosphate:NADP+ 2-oxidoreductase, EC 1.1.1.94
   NADP + Glycerol-3-phosphate <-> NADPH + H+ + Glycerone-phosphate  (cytosol)
   Genes: HRM2_RS05935

11. sn-Glycerol-3-phosphate:NAD+ 2-oxidoreductase, EC 1.1.1.8, 1.1.1.94
   NAD + Glycerol-3-phosphate <-> NADH + H+ + Glycerone-phosphate  (cytosol)
   Genes: HRM2_RS05935

12. sn-Glycerol-3-phosphate:(acceptor) 2-oxidoreductase, EC 1.1.5.3, 1.1.99.5
   FAD + H+ + Glycerol-3-phosphate <-> Glycerone-phosphate + FADH2  (cytosol)
   Genes: (HRM2_RS20850 and HRM2_RS01575 and HRM2_RS03790) or HRM2_RS11225 or (HRM2_RS01580 and HRM2_RS03785 and HRM2_RS20845)

13. glycerol-3-phosphate acyltransferase (C18:0), EC 2.3.1.15
   H+ + Glycerol-3-phosphate + Octadecanoyl-ACP -> ACP + 1-octadecanoyl-sn-glycerol 3-phosphate  (cytosol)
   Genes: HRM2_RS12285

14. Lysophospholipase L1 (2-acylglycerophosphotidate, n-C18:0) (periplasm), EC 3.1.1.5
   H2O + 1-octadecanoyl-sn-glycerol 3-phosphate <-> H+ + Glycerol-3-phosphate + ocdca  (cytosol)
   Genes: (HRM2_RS03120 and HRM2_RS17235) or HRM2_RS08790

15. Phosphatidylglycerol synthase (n-C16:0), EC 2.7.8.5
   Glycerol-3-phosphate + CDP-1,2-dihexadecanoylglycerol <-> CMP + Phosphatidylglycerophosphate dihexadecanoyl  (cytosol)
   Genes: HRM2_RS13610

16. phosphatidylglycerol phosphate phosphatase (n-C16:0), EC 3.1.3.27
   H2O + Phosphatidylglycerophosphate dihexadecanoyl -> Phosphate + H+ + Phosphatidylglycerol dihexadecanoyl  (cytosol)
   Genes: HRM2_RS13545

17. Phosphatidylglycerol synthase (n-C18:1), EC 2.7.8.5
   Glycerol-3-phosphate + CDP-1,2-dioctadec-11-enoylglycerol <-> CMP + Phosphatidylglycerophosphate dioctadec-11-enoyl  (cytosol)
   Genes: HRM2_RS13610

18. phosphatidylglycerol phosphate phosphatase (n-C18:1), EC 3.1.3.27
   H2O + Phosphatidylglycerophosphate dioctadec-11-enoyl -> Phosphate + H+ + Phosphatidylglycerol dioctadec-11-enoyl  (cytosol)
   Genes: HRM2_RS13545

19. Lysophospholipase L2 (2-acylglycerophosphotidate, n-C18:0), EC 3.1.1.5
   H2O + 2-octadecanoyl-sn-glycerol 3-phosphate <-> 2 H+ + Glycerol-3-phosphate + ocdca  (cytosol)
   Genes: (HRM2_RS03120 and HRM2_RS17235) or HRM2_RS08790

20. Lysophospholipase L2 (2-acylglycerophosphotidate, n-C16:1), EC 3.1.1.5
   H2O + 2-hexadec-9-enoyl-sn-glycerol 3-phosphate <-> 2 H+ + Glycerol-3-phosphate + hexadecenoate  (cytosol)
   Genes: (HRM2_RS03120 and HRM2_RS17235) or HRM2_RS08790

21. glycerol-3-phosphate acyltransferase (C12:0), EC 2.3.1.15
   Glycerol-3-phosphate + Dodecanoyl-ACP -> ACP + 1-dodecanoyl-sn-glycerol 3-phosphate  (cytosol)
   Genes: HRM2_RS12285

22. 1-tetradecanoyl-sn-glycerol 3-phosphate O-acyltransferase (n-C12:0), EC 2.3.1.51
   H+ + Dodecanoyl-ACP + 1-dodecanoyl-sn-glycerol 3-phosphate -> ACP + 1,2-didodecanoyl-sn-glycerol 3-phosphate  (cytosol)
   Genes: HRM2_RS16080

23. CDP-diacylglycerol synthetase (n-C12:0), EC 2.7.7.41
   CTP + 1,2-didodecanoyl-sn-glycerol 3-phosphate <-> PPi + H+ + CDP-1,2-didodecanoylglycerol  (cytosol)
   Genes: HRM2_RS08530

24. Phosphatidylserine syntase (n-C12:0), EC 2.7.8.8
   L-Serine + CDP-1,2-didodecanoylglycerol -> CMP + 2 H+ + phosphatidylserine didodecanoyl  (cytosol)
   Genes: HRM2_RS22395

25. Phosphatidylserine decarboxylase (n-C12:0), EC 4.1.1.65
   2 H+ + phosphatidylserine didodecanoyl <-> CO2 + phosphatidylethanolamine didodecanoyl  (cytosol)
   Genes: HRM2_RS14995

26. Phosphatidylglycerol synthase (n-C12:0), EC 2.7.8.5
   Glycerol-3-phosphate + CDP-1,2-didodecanoylglycerol <-> CMP + Phosphatidylglycerophosphate didodecanoyl  (cytosol)
   Genes: HRM2_RS13610

27. phosphatidylglycerol phosphate phosphatase (n-C14:0), EC 3.1.3.27
   H2O + Phosphatidylglycerophosphate didodecanoyl -> Phosphate + H+ + Phosphatidylglycerol didodecanoyl  (cytosol)
   Genes: HRM2_RS13545

28. diacylglycerol kinase (n-C12:0), EC 2.7.1.107
   ATP + 1,2-Diacyl-sn-glycerol didodecanoyl <-> ADP + 1,2-didodecanoyl-sn-glycerol 3-phosphate  (cytosol)
   Genes: HRM2_RS05150

29. Phosphatidylglycerol synthase (n-C18:0), EC 2.7.8.5
   Glycerol-3-phosphate + CDP-1,2-dioctadecanoylglycerol <-> CMP + Phosphatidylglycerophosphate dioctadecanoyl  (cytosol)
   Genes: HRM2_RS13610

30. phosphatidylglycerol phosphate phosphatase (n-C18:0), EC 3.1.3.27
   H2O + Phosphatidylglycerophosphate dioctadecanoyl -> Phosphate + H+ + Phosphatidylglycerol dioctadecanoyl  (cytosol)
   Genes: HRM2_RS13545

31. Lysophospholipase L2 (2-acylglycerophosphotidate, n-C16:0), EC 3.1.1.5
   H2O + 2-hexadecanoyl-sn-glycerol 3-phosphate <-> 2 H+ + Glycerol-3-phosphate + Palmitate  (cytosol)
   Genes: (HRM2_RS03120 and HRM2_RS17235) or HRM2_RS08790

32. glycerol-3-phosphate acyltransferase (C14:0), EC 2.3.1.15
   Glycerol-3-phosphate + Myristoyl-ACP -> ACP + 1-tetradecanoyl-sn-glycerol 3-phosphate  (cytosol)
   Genes: HRM2_RS12285

33. 1-tetradecanoyl-sn-glycerol 3-phosphate O-acyltransferase (n-C14:0), EC 2.3.1.51
   H+ + Myristoyl-ACP + 1-tetradecanoyl-sn-glycerol 3-phosphate -> ACP + 1,2-ditetradecanoyl-sn-glycerol 3-phosphate  (cytosol)
   Genes: HRM2_RS16080

34. CDP-diacylglycerol synthetase (n-C14:0), EC 2.7.7.41
   CTP + 1,2-ditetradecanoyl-sn-glycerol 3-phosphate <-> PPi + H+ + CDP-1,2-ditetradecanoylglycerol  (cytosol)
   Genes: HRM2_RS08530

35. Phosphatidylserine syntase (n-C14:0), EC 2.7.8.8
   L-Serine + CDP-1,2-ditetradecanoylglycerol -> CMP + 2 H+ + phosphatidylserine ditetradecanoyl  (cytosol)
   Genes: HRM2_RS22395

36. Phosphatidylserine decarboxylase (n-C14:0), EC 4.1.1.65
   2 H+ + phosphatidylserine ditetradecanoyl <-> CO2 + phosphatidylethanolamine ditetradecanoyl  (cytosol)
   Genes: HRM2_RS14995

37. Phosphatidylglycerol synthase (n-C14:0), EC 2.7.8.5
   Glycerol-3-phosphate + CDP-1,2-ditetradecanoylglycerol <-> CMP + Phosphatidylglycerophosphate ditetradecanoyl  (cytosol)
   Genes: HRM2_RS13610

38. phosphatidylglycerol phosphate phosphatase (n-C14:0), EC 3.1.3.27
   H2O + Phosphatidylglycerophosphate ditetradecanoyl -> Phosphate + H+ + Phosphatidylglycerol ditetradecanoyl  (cytosol)
   Genes: HRM2_RS13545

39. diacylglycerol kinase (n-C14:0), EC 2.7.1.107
   ATP + 1,2-Diacyl-sn-glycerol ditetradecanoyl <-> ADP + 1,2-ditetradecanoyl-sn-glycerol 3-phosphate  (cytosol)
   Genes: HRM2_RS05150

40. Lysophospholipase L1 (2-acylglycerophosphotidate, n-C14:0) (periplasm), EC 3.1.1.5
   H2O + 1-tetradecanoyl-sn-glycerol 3-phosphate <-> H+ + Glycerol-3-phosphate + Myristic acid  (cytosol)
   Genes: (HRM2_RS03120 and HRM2_RS17235) or HRM2_RS08790

41. glycerol-3-phosphate acyltransferase (C18:1), EC 2.3.1.15
   2 H+ + Glycerol-3-phosphate + Octadecenoyl-ACP -> ACP + 1-octadec-11-enoyl-sn-glycerol 3-phosphate  (cytosol)
   Genes: HRM2_RS12285

42. 1-octadec-7-enoyl-sn-glycerol 3-phosphate O-acyltransferase (n-C18:1), EC 2.3.1.51
   H+ + Octadecenoyl-ACP + 1-octadec-11-enoyl-sn-glycerol 3-phosphate -> ACP + 1,2-dioctadec-11-enoyl-sn-glycerol 3-phosphate  (cytosol)
   Genes: HRM2_RS16080

43. diacylglycerol kinase (n-C18:1), EC 2.7.1.107
   ATP + 1,2-Diacyl-sn-glycerol dioctadec-11-enoyl <-> ADP + 1,2-dioctadec-11-enoyl-sn-glycerol 3-phosphate  (cytosol)
   Genes: HRM2_RS05150

44. CDP-diacylglycerol synthetase (n-C18:1), EC 2.7.7.41
   CTP + 1,2-dioctadec-11-enoyl-sn-glycerol 3-phosphate <-> PPi + H+ + CDP-1,2-dioctadec-11-enoylglycerol  (cytosol)
   Genes: HRM2_RS08530

45. Phosphatidylserine syntase (n-C18:1), EC 2.7.8.8
   L-Serine + CDP-1,2-dioctadec-11-enoylglycerol -> CMP + 2 H+ + phosphatidylserine dioctadec-11-enoyl  (cytosol)
   Genes: HRM2_RS22395

46. Phosphatidylserine decarboxylase (n-C18:1), EC 4.1.1.65
   2 H+ + phosphatidylserine dioctadec-11-enoyl <-> CO2 + phosphatidylethanolamine dioctadec-11-enoyl  (cytosol)
   Genes: HRM2_RS14995

47. Phosphatidylglycerol synthase (n-C14:1), EC 2.7.8.5
   Glycerol-3-phosphate + CDP-1,2-ditetradec-7-enoylglycerol <-> CMP + Phosphatidylglycerophosphate ditetradec-7-enoyl  (cytosol)
   Genes: HRM2_RS13610

48. phosphatidylglycerol phosphate phosphatase (n-C14:1), EC 3.1.3.27
   H2O + Phosphatidylglycerophosphate ditetradec-7-enoyl -> Phosphate + H+ + Phosphatidylglycerol ditetradec-7-enoyl  (cytosol)
   Genes: HRM2_RS13545

49. CTP:sn-glycerol-3-phosphate cytidylyltransferase, EC 2.7.7.39
   CTP + Glycerol-3-phosphate <-> PPi + CDPglycerol  (cytosol)
   Genes: HRM2_RS09065

50. Lysophospholipase L2 (2-acylglycerophosphotidate, n-C14:0), EC 3.1.1.5
   H2O + 2-tetradecanoyl-sn-glycerol 3-phosphate <-> 2 H+ + Glycerol-3-phosphate + Myristic acid  (cytosol)
   Genes: (HRM2_RS03120 and HRM2_RS17235) or HRM2_RS08790

51. glycerol-3-phosphate acyltransferase (C14:1), EC 2.3.1.15
   2 H+ + Glycerol-3-phosphate + Tetradecenoyl-ACP -> ACP + 1-tetradec-7-enoyl-sn-glycerol 3-phosphate  (cytosol)
   Genes: HRM2_RS12285

52. Lysophospholipase L1 (2-acylglycerophosphotidate, n-C14:1) (periplasm), EC 3.1.1.5
   H2O + 1-tetradec-7-enoyl-sn-glycerol 3-phosphate -> 2 H+ + Glycerol-3-phosphate + tetradecenoate  (cytosol)
   Genes: (HRM2_RS03120 and HRM2_RS17235) or HRM2_RS08790

53. glycerol-3-phosphate acyltransferase (C16:1), EC 2.3.1.15
   2 H+ + Glycerol-3-phosphate + Hexadecenoyl-ACP -> ACP + 1-hexadec-9-enoyl-sn-glycerol 3-phosphate  (cytosol)
   Genes: HRM2_RS12285

54. 1-hexadec-7-enoyl-sn-glycerol 3-phosphate O-acyltransferase (n-C16:1), EC 2.3.1.51
   H+ + Hexadecenoyl-ACP + 1-hexadec-9-enoyl-sn-glycerol 3-phosphate -> ACP + 1,2-dihexadec-9-enoyl-sn-glycerol 3-phosphate  (cytosol)
   Genes: HRM2_RS16080

55. CDP-diacylglycerol synthetase (n-C16:1), EC 2.7.7.41
   CTP + 1,2-dihexadec-9-enoyl-sn-glycerol 3-phosphate <-> PPi + H+ + CDP-1,2-dihexadec-9-enoylglycerol  (cytosol)
   Genes: HRM2_RS08530

56. Phosphatidylserine syntase (n-C16:1), EC 2.7.8.8
   L-Serine + CDP-1,2-dihexadec-9-enoylglycerol -> CMP + 2 H+ + phosphatidylserine dihexadec-9-enoyl  (cytosol)
   Genes: HRM2_RS22395

57. Phosphatidylserine decarboxylase (n-C16:1), EC 4.1.1.65
   2 H+ + phosphatidylserine dihexadec-9-enoyl <-> CO2 + phosphatidylethanolamine dihexadec-9enoyl  (cytosol)
   Genes: HRM2_RS14995

58. Phosphatidylglycerol synthase (n-C16:1), EC 2.7.8.5
   Glycerol-3-phosphate + CDP-1,2-dihexadec-9-enoylglycerol <-> CMP + Phosphatidylglycerophosphate dihexadec-9-enoyl  (cytosol)
   Genes: HRM2_RS13610

59. phosphatidylglycerol phosphate phosphatase (n-C16:1), EC 3.1.3.27
   H2O + Phosphatidylglycerophosphate dihexadec-9-enoyl -> Phosphate + H+ + Phosphatidylglycerol dihexadec-9-enoyl  (cytosol)
   Genes: HRM2_RS13545

60. diacylglycerol kinase (n-C16:1), EC 2.7.1.107
   ATP + 1,2-Diacyl-sn-glycerol dihexadec-9-enoyl <-> ADP + 1,2-dihexadec-9-enoyl-sn-glycerol 3-phosphate  (cytosol)
   Genes: HRM2_RS05150

61. Lysophospholipase L1 (2-acylglycerophosphotidate, n-C16:1) (periplasm), EC 3.1.1.5
   H2O + 1-hexadec-9-enoyl-sn-glycerol 3-phosphate <-> 2 H+ + Glycerol-3-phosphate + hexadecenoate  (cytosol)
   Genes: (HRM2_RS03120 and HRM2_RS17235) or HRM2_RS08790

62. glycerol-3-phosphate acyltransferase (C16:0), EC 2.3.1.15
   2 H+ + Glycerol-3-phosphate + Palmitoyl-ACP -> ACP + 1-hexadecanoyl-sn-glycerol 3-phosphate  (cytosol)
   Genes: HRM2_RS12285

63. 1-hexadecanoyl-sn-glycerol 3-phosphate O-acyltransferase (n-C16:0), EC 2.3.1.51
   H+ + Palmitoyl-ACP + 1-hexadecanoyl-sn-glycerol 3-phosphate -> ACP + 1,2-dihexadecanoyl-sn-glycerol 3-phosphate  (cytosol)
   Genes: HRM2_RS16080

64. diacylglycerol kinase (n-C16:0), EC 2.7.1.107
   ATP + 1,2-Diacyl-sn-glycerol dihexadecanoyl <-> ADP + 1,2-dihexadecanoyl-sn-glycerol 3-phosphate  (cytosol)
   Genes: HRM2_RS05150

65. CDP-diacylglycerol synthetase (n-C16:0), EC 2.7.7.41
   CTP + 1,2-dihexadecanoyl-sn-glycerol 3-phosphate <-> PPi + H+ + CDP-1,2-dihexadecanoylglycerol  (cytosol)
   Genes: HRM2_RS08530

66. Phosphatidylserine syntase (n-C16:0), EC 2.7.8.8
   L-Serine + CDP-1,2-dihexadecanoylglycerol -> CMP + 2 H+ + phosphatidylserine dihexadecanoyl  (cytosol)
   Genes: HRM2_RS22395

67. Phosphatidylserine decarboxylase (n-C16:0), EC 4.1.1.65
   2 H+ + phosphatidylserine dihexadecanoyl <-> CO2 + phosphatidylethanolamine dihexadecanoyl  (cytosol)
   Genes: HRM2_RS14995

68. Lysophospholipase L1 (2-acylglycerophosphoglycerol, n-C16:1) (periplasm), EC 3.1.1.5
   H2O + 1-Acyl-sn-glycero-3-phosphoglycerol hexadec-9-enoyl <-> H+ + Glycerophosphoglycerol + hexadecenoate  (cytosol)
   Genes: (HRM2_RS03120 and HRM2_RS17235) or HRM2_RS08790

69. Glycerophosphodiester phosphodiesterase (Glycerophosphoglycerol), EC 3.1.4.46
   H2O + Glycerophosphoglycerol -> H+ + Glycerol-3-phosphate + Glycerol  (cytosol)
   Genes: HRM2_RS09460 and HRM2_RS21095

70. Lysophospholipase L2 (2-acylglycerophosphoglycerol, n-C12:0), EC 3.1.1.5
   H2O + 2-Acyl-sn-glycero-3-phosphoglycerol dodecanoyl <-> H+ + ddca + Glycerophosphoglycerol  (cytosol)
   Genes: (HRM2_RS03120 and HRM2_RS17235) or HRM2_RS08790

71. Lysophospholipase L1 (2-acylglycerophosphoethanolamine, n-C12:0) (periplasm), EC 3.1.1.5
   H2O + 1-Acyl-sn-glycero-3-phosphoethanolamine dodecanoyl <-> H+ + Glycerophosphoethanolamine + ddca  (cytosol)
   Genes: (HRM2_RS03120 and HRM2_RS17235) or HRM2_RS08790

72. Lysophospholipase L2 (2-acylglycerophosphoethanolamine, n-C18:1), EC 3.1.1.5
   H2O + 2-Acyl-sn-glycero-3-phosphoethanolamine octadec-11-enoyl <-> H+ + Glycerophosphoethanolamine + octadecenoate  (cytosol)
   Genes: (HRM2_RS03120 and HRM2_RS17235) or HRM2_RS08790

73. Lysophospholipase L2 (2-acylglycerophosphoethanolamine, n-C14:0), EC 3.1.1.5
   H2O + 2-Acyl-sn-glycero-3-phosphoethanolamine tetradecanoyl <-> H+ + Glycerophosphoethanolamine + Myristic acid  (cytosol)
   Genes: (HRM2_RS03120 and HRM2_RS17235) or HRM2_RS08790

74. Lysophospholipase L2 (2-acylglycerophosphoethanolamine, n-C18:0), EC 3.1.1.5
   H2O + 2-Acyl-sn-glycero-3-phosphoethanolamine (n-C18:0) <-> H+ + Glycerophosphoethanolamine + ocdca  (cytosol)
   Genes: (HRM2_RS03120 and HRM2_RS17235) or HRM2_RS08790

75. Lysophospholipase L1 (2-acylglycerophosphoethanolamine, n-C14:0) (periplasm), EC 3.1.1.5
   H2O + 1-Acyl-sn-glycero-3-phosphoethanolamine tetradecanoyl <-> H+ + Glycerophosphoethanolamine + Myristic acid  (cytosol)
   Genes: (HRM2_RS03120 and HRM2_RS17235) or HRM2_RS08790

76. sn-Glycero-3-phosphoethanolamine glycerophosphohydrolase, EC 3.1.4.2, 3.1.4.46
   H2O + Glycerophosphoethanolamine -> H+ + Glycerol-3-phosphate + Aminoethanol  (cytosol)
   Genes: HRM2_RS09460 and HRM2_RS21095

77. ethanolamine ammonia-lyase (acetaldehyde-forming), EC 4.3.1.7
   Aminoethanol -> NH3 + Acetaldehyde  (cytosol)
   Genes: HRM2_RS01750 or HRM2_RS01745

78. Lysophospholipase L1 (2-acylglycerophosphoethanolamine, n-C16:0) (periplasm), EC 3.1.1.5
   H2O + 1-Acyl-sn-glycero-3-phosphoethanolamine hexadecanoyl <-> H+ + Palmitate + Glycerophosphoethanolamine  (cytosol)
   Genes: (HRM2_RS03120 and HRM2_RS17235) or HRM2_RS08790

79. Lysophospholipase L1 (2-acylglycerophosphoglycerol, n-C16:0) (periplasm), EC 3.1.1.5
   H2O + 1-Acyl-sn-glycero-3-phosphoglycerol hexadecanoyl <-> H+ + Palmitate + Glycerophosphoglycerol  (cytosol)
   Genes: (HRM2_RS03120 and HRM2_RS17235) or HRM2_RS08790

80. Lysophospholipase L2 (2-acylglycerophosphoglycerol, n-C16:0), EC 3.1.1.5
   H2O + 2-Acyl-sn-glycero-3-phosphoglycerol hexadecanoyl <-> H+ + Palmitate + Glycerophosphoglycerol  (cytosol)
   Genes: (HRM2_RS03120 and HRM2_RS17235) or HRM2_RS08790

81. Lysophospholipase L1 (2-acylglycerophosphoglycerol, n-C18:0) (periplasm), EC 3.1.1.5
   H2O + 1-Acyl-sn-glycero-3-phosphoglycerol octadecanoyl <-> H+ + ocdca + Glycerophosphoglycerol  (cytosol)
   Genes: (HRM2_RS03120 and HRM2_RS17235) or HRM2_RS08790

82. Lysophospholipase L2 (2-acylglycerophosphoglycerol, n-C18:0), EC 3.1.1.5
   H2O + 2-Acyl-sn-glycero-3-phosphoglycerol octadecanoyl <-> H+ + ocdca + Glycerophosphoglycerol  (cytosol)
   Genes: (HRM2_RS03120 and HRM2_RS17235) or HRM2_RS08790

83. Lysophospholipase L1 (2-acylglycerophosphoglycerol, n-C14:1) (periplasm), EC 3.1.1.5
   H2O + 1-Acyl-sn-glycero-3-phosphoglycerol tetradec-7-enoyl <-> H+ + Glycerophosphoglycerol + tetradecenoate  (cytosol)
   Genes: (HRM2_RS03120 and HRM2_RS17235) or HRM2_RS08790

84. Lysophospholipase L2 (2-acylglycerophosphoglycerol, n-C14:0), EC 3.1.1.5
   H2O + 2-Acyl-sn-glycero-3-phosphoglycerol tetradecanoyl <-> H+ + Glycerophosphoglycerol + Myristic acid  (cytosol)
   Genes: (HRM2_RS03120 and HRM2_RS17235) or HRM2_RS08790

85. Lysophospholipase L2 (2-acylglycerophosphoglycerol, n-C18:1), EC 3.1.1.5
   H2O + 2-Acyl-sn-glycero-3-phosphoglycerol octadec-11-enoyl <-> H+ + Glycerophosphoglycerol + octadecenoate  (cytosol)
   Genes: (HRM2_RS03120 and HRM2_RS17235) or HRM2_RS08790

86. Lysophospholipase L1 (2-acylglycerophosphoglycerol, n-C12:0) (periplasm), EC 3.1.1.5
   H2O + 1-Acyl-sn-glycero-3-phosphoglycerol dodecanoyl <-> H+ + ddca + Glycerophosphoglycerol  (cytosol)
   Genes: (HRM2_RS03120 and HRM2_RS17235) or HRM2_RS08790

87. Lysophospholipase L1 (2-acylglycerophosphoglycerol, n-C14:0) (periplasm), EC 3.1.1.5
   H2O + 1-Acyl-sn-glycero-3-phosphoglycerol tetradecanoyl <-> H+ + Glycerophosphoglycerol + Myristic acid  (cytosol)
   Genes: (HRM2_RS03120 and HRM2_RS17235) or HRM2_RS08790

88. Lysophospholipase L1 (2-acylglycerophosphoglycerol, n-C18:1) (periplasm), EC 3.1.1.5
   H2O + 1-Acyl-sn-glycero-3-phosphoglycerol octadec-11-enoyl <-> H+ + Glycerophosphoglycerol + octadecenoate  (cytosol)
   Genes: (HRM2_RS03120 and HRM2_RS17235) or HRM2_RS08790

89. Lysophospholipase L2 (2-acylglycerophosphoglycerol, n-C16:1), EC 3.1.1.5
   H2O + 2-Acyl-sn-glycero-3-phosphoglycerol hexadec-9-enoyl <-> H+ + Glycerophosphoglycerol + hexadecenoate  (cytosol)
   Genes: (HRM2_RS03120 and HRM2_RS17235) or HRM2_RS08790

90. Lysophospholipase L2 (2-acylglycerophosphoethanolamine, n-C16:1), EC 3.1.1.5
   H2O + 2-Acyl-sn-glycero-3-phosphoethanolamine hexadec-9-enoyl <-> H+ + Glycerophosphoethanolamine + hexadecenoate  (cytosol)
   Genes: (HRM2_RS03120 and HRM2_RS17235) or HRM2_RS08790

91. Lysophospholipase L1 (2-acylglycerophosphoethanolamine, n-C14:1) (periplasm), EC 3.1.1.5
   H2O + 1-Acyl-sn-glycero-3-phosphoethanolamine tetradec-7-enoyl <-> H+ + Glycerophosphoethanolamine + tetradecenoate  (cytosol)
   Genes: (HRM2_RS03120 and HRM2_RS17235) or HRM2_RS08790

92. 1-tetradec-7-enoyl-sn-glycerol 3-phosphate O-acyltransferase (n-C14:1), EC 2.3.1.51
   H+ + Tetradecenoyl-ACP + 1-tetradec-7-enoyl-sn-glycerol 3-phosphate -> ACP + 1,2-ditetradec-7-enoyl-sn-glycerol 3-phosphate  (cytosol)
   Genes: HRM2_RS16080

93. diacylglycerol kinase (n-C14:1), EC 2.7.1.107
   ATP + 1,2-Diacyl-sn-glycerol ditetradec-7-enoyl <-> ADP + 1,2-ditetradec-7-enoyl-sn-glycerol 3-phosphate  (cytosol)
   Genes: HRM2_RS05150

94. CDP-diacylglycerol synthetase (n-C14:1), EC 2.7.7.41
   CTP + 1,2-ditetradec-7-enoyl-sn-glycerol 3-phosphate <-> PPi + H+ + CDP-1,2-ditetradec-7-enoylglycerol  (cytosol)
   Genes: HRM2_RS08530

95. Phosphatidylserine syntase (n-C14:1), EC 2.7.8.8
   L-Serine + CDP-1,2-ditetradec-7-enoylglycerol -> CMP + 2 H+ + phosphatidylserine ditetradec-7-enoyl  (cytosol)
   Genes: HRM2_RS22395

96. Phosphatidylserine decarboxylase (n-C14:1), EC 4.1.1.65
   2 H+ + phosphatidylserine ditetradec-7-enoyl <-> CO2 + phosphatidylethanolamine ditetradec-7-enoyl  (cytosol)
   Genes: HRM2_RS14995

97. 1-octadecanoyl-sn-glycerol 3-phosphate O-acyltransferase (n-C18:0), EC 2.3.1.51
   2 H+ + Octadecanoyl-ACP + 1-octadecanoyl-sn-glycerol 3-phosphate -> ACP + 1,2-dioctadecanoyl-sn-glycerol 3-phosphate  (cytosol)
   Genes: HRM2_RS16080

98. CDP-diacylglycerol synthetase (n-C18:0), EC 2.7.7.41
   CTP + 1,2-dioctadecanoyl-sn-glycerol 3-phosphate <-> PPi + H+ + CDP-1,2-dioctadecanoylglycerol  (cytosol)
   Genes: HRM2_RS08530

99. Phosphatidylserine syntase (n-C18:0), EC 2.7.8.8
   L-Serine + CDP-1,2-dioctadecanoylglycerol -> CMP + 2 H+ + phosphatidylserine dioctadecanoyl  (cytosol)
   Genes: HRM2_RS22395

100. Phosphatidylserine decarboxylase (n-C18:0), EC 4.1.1.65
   2 H+ + phosphatidylserine dioctadecanoyl <-> CO2 + phosphatidylethanolamine dioctadecanoyl  (cytosol)
   Genes: HRM2_RS14995

101. diacylglycerol kinase (n-C18:0), EC 2.7.1.107
   ATP + 1,2-Diacyl-sn-glycerol dioctadecanoyl <-> ADP + 1,2-dioctadecanoyl-sn-glycerol 3-phosphate  (cytosol)
   Genes: HRM2_RS05150

102. sn-Glycero-3-phosphocholine glycerophosphohydrolase, EC 3.1.4.2, 3.1.4.46
   H2O + Glycerophosphocholine -> H+ + Glycerol-3-phosphate + Choline  (cytosol)
   Genes: HRM2_RS09460 and HRM2_RS21095

103. Lysophospholipase L2 (2-acylglycerophosphoglycerol, n-C14:1), EC 3.1.1.5
   H2O + 2-Acyl-sn-glycero-3-phosphoglycerol tetradec-7-enoyl -> H+ + Glycerophosphoglycerol + tetradecenoate  (cytosol)
   Genes: (HRM2_RS03120 and HRM2_RS17235) or HRM2_RS08790

104. Lysophospholipase L2 (2-acylglycerophosphoethanolamine, n-C14:1), EC 3.1.1.5
   H2O + 2-Acyl-sn-glycero-3-phosphoethanolamine tetradec-7-enoyl -> H+ + Glycerophosphoethanolamine + tetradecenoate  (cytosol)
   Genes: (HRM2_RS03120 and HRM2_RS17235) or HRM2_RS08790

105. Lysophospholipase L1 (2-acylglycerophosphoethanolamine, n-C18:0) (periplasm), EC 3.1.1.5
   H2O + H+ + L-2-Lysophosphatidylethanolamine -> Glycerophosphoethanolamine + ocdca  (cytosol)
   Genes: (HRM2_RS03120 and HRM2_RS17235) or HRM2_RS08790

106. Lysophospholipase L2 (2-acylglycerophosphotidate, n-C14:1), EC 3.1.1.5
   H2O + 2-tetradec-7-enoyl-sn-glycerol 3-phosphate -> 2 H+ + Glycerol-3-phosphate + tetradecenoate  (cytosol)
   Genes: (HRM2_RS03120 and HRM2_RS17235) or HRM2_RS08790